Carbon fixation in photosynthetic organisms - Salmonella enterica subsp. enterica serovar Newport SL254
KEGG pathway see00710
Organism: Salmonella enterica subsp. enterica serovar Newport SL254 (Prokaryotes > Bacteria > Enterobacteria > Salmonella)
Derived from the reference map by orthology, which does not show that the pathway is active here.
Class: Metabolism > Energy metabolism

CAM (Crassulacean acid metabolism), dark (module M00168, complete in this genome)
Step 1: Phosphoenolpyruvate + CO2 => Oxaloacetate. Orthophosphate + Oxaloacetate <=> H2O + Phosphoenolpyruvate + CO2 (R00345, EC 4.1.1.31). Catalysed by phosphoenolpyruvate carboxylase: ppc (SNSL254_A4450).
Step 2: Oxaloacetate => (S)-Malate. (S)-Malate + NAD+ <=> Oxaloacetate + NADH + H+ (R00342, EC 1.1.1.37). Catalysed by malate dehydrogenase: mdh (SNSL254_A3622).

Reductive pentose phosphate cycle (Calvin cycle) (module M00165, partly present)
Step 1: CO2 + D-Ribulose 1,5-bisphosphate => 3-Phospho-D-glycerate. Reaction R00024. No gene is listed for this step.
Step 2: 3-Phospho-D-glycerate => 3-Phospho-D-glyceroyl phosphate. ATP + 3-Phospho-D-glycerate <=> ADP + 3-Phospho-D-glyceroyl phosphate (R01512, EC 2.7.2.3). Catalysed by phosphoglycerate kinase: pgk (SNSL254_A3309).
Step 3: 3-Phospho-D-glyceroyl phosphate => D-Glyceraldehyde 3-phosphate. D-Glyceraldehyde 3-phosphate + Orthophosphate + NAD+ <=> 3-Phospho-D-glyceroyl phosphate + NADH + H+ (R01061, EC 1.2.1.12). Catalysed by glyceraldehyde 3-phosphate dehydrogenase (phosphorylating): gapA (SNSL254_A1401).
Step 4: D-Glyceraldehyde 3-phosphate <=> Glycerone phosphate (R01015, EC 5.3.1.1). Catalysed by triosephosphate isomerase (TIM): tpiA (SNSL254_A4410).
Step 5: D-Glyceraldehyde 3-phosphate + Glycerone phosphate => D-Fructose 1,6-bisphosphate. D-Fructose 1,6-bisphosphate <=> Glycerone phosphate + D-Glyceraldehyde 3-phosphate (R01068, EC 4.1.2.13). Catalysed by fructose-bisphosphate aldolase, class II: fbaA (SNSL254_A3308).
Step 6: D-Fructose 1,6-bisphosphate => D-Fructose 6-phosphate. D-Fructose 1,6-bisphosphate + H2O <=> D-Fructose 6-phosphate + Orthophosphate (R00762, EC 3.1.3.11). Catalysed by fructose-1,6-bisphosphatase II: glpX (SNSL254_A3318), glpX1 (SNSL254_A4414); fructose-1,6-bisphosphatase I: fbp (SNSL254_A4780).
Step 7: D-Fructose 6-phosphate + D-Glyceraldehyde 3-phosphate <=> D-Erythrose 4-phosphate + D-Xylulose 5-phosphate (R01067, EC 2.2.1.1). Catalysed by transketolase: SNSL254_A2526, SNSL254_A2527, tkt (SNSL254_A2667), tktA (SNSL254_A3322).
Step 8: D-Erythrose 4-phosphate + Glycerone phosphate => Sedoheptulose 1,7-bisphosphate. Sedoheptulose 1,7-bisphosphate <=> Glycerone phosphate + D-Erythrose 4-phosphate (R01829, EC 4.1.2.13). Catalysed by fructose-bisphosphate aldolase, class II: fbaA.
Step 9: From the product of step 7: D-Erythrose 4-phosphate + D-Fructose 6-phosphate => Sedoheptulose 7-phosphate + D-Glyceraldehyde 3-phosphate. Sedoheptulose 7-phosphate + D-Glyceraldehyde 3-phosphate <=> D-Erythrose 4-phosphate + D-Fructose 6-phosphate (R08575, EC 2.2.1.2). Catalysed by transaldolase: tal2 (SNSL254_A0007), tal1 (SNSL254_A2666).
Step 10: From the product of step 8: Sedoheptulose 1,7-bisphosphate => Sedoheptulose 7-phosphate. Reaction R01845. No gene is listed for this step.
Step 11: Sedoheptulose 7-phosphate + D-Glyceraldehyde 3-phosphate <=> D-Ribose 5-phosphate + D-Xylulose 5-phosphate (R01641, EC 2.2.1.1). Catalysed by transketolase: SNSL254_A2526, SNSL254_A2527, tkt, tktA.
Step 12: D-Ribose 5-phosphate => D-Ribulose 5-phosphate. Reaction R01056. No gene is listed for this step.
Step 13: From the product of step 11: D-Xylulose 5-phosphate => D-Ribulose 5-phosphate. D-Ribulose 5-phosphate <=> D-Xylulose 5-phosphate (R01529, EC 5.1.3.1). Catalysed by ribulose-phosphate 3-epimerase: rpe (SNSL254_A3755), SNSL254_A4409.
Step 14: D-Ribulose 5-phosphate => D-Ribulose 1,5-bisphosphate. ATP + D-Ribulose 5-phosphate <=> ADP + D-Ribulose 1,5-bisphosphate (R01523, EC 2.7.1.19). Catalysed by phosphoribulokinase: SNSL254_A3735.

Further reactions
- Oxaloacetate => Phosphoenolpyruvate. ATP + Oxaloacetate <=> ADP + Phosphoenolpyruvate + CO2 (R00341, EC 4.1.1.49). Catalysed by phosphoenolpyruvate carboxykinase (ATP): pckA (SNSL254_A3773).
- (S)-Malate <=> Pyruvate + CO2. (S)-Malate + NADP+ <=> Pyruvate + CO2 + NADPH + H+ (R00216, EC 1.1.1.40). Catalysed by malate dehydrogenase (oxaloacetate-decarboxylating)(NADP+): SNSL254_A2664.

Modules complete in this genome
- CAM (Crassulacean acid metabolism), dark (M00168)
